A KEGG organism pathway
Organism: Acinetobacter johnsonii (Prokaryotes > Bacteria > other Gammaproteobacteria > Acinetobacter) (part 2 of 7)
The steps and any description are KEGG's general ones. This genome's genes are matched to them by orthology.

Reaction sequence 6
7) (S)-2-Aceto-2-hydroxybutanoate <=> (R)-3-Hydroxy-3-methyl-2-oxopentanoate (R05069, EC 1.1.1.86). Catalysed by ketol-acid reductoisomerase: RZ95_02560.
8) (R)-3-Hydroxy-3-methyl-2-oxopentanoate => (R)-2,3-Dihydroxy-3-methylpentanoate. (R)-2,3-Dihydroxy-3-methylpentanoate + NADP+ <=> (R)-3-Hydroxy-3-methyl-2-oxopentanoate + NADPH + H+ (R05068, EC 1.1.1.86). Catalysed by ketol-acid reductoisomerase: RZ95_02560.
9) (R)-2,3-Dihydroxy-3-methylpentanoate <=> (S)-3-Methyl-2-oxopentanoic acid. (R)-2,3-Dihydroxy-3-methylpentanoate <=> (S)-3-Methyl-2-oxopentanoic acid + H2O (R05070, EC 4.2.1.9). Catalysed by dihydroxy-acid dehydratase: RZ95_00190, RZ95_00195.
10) (S)-3-Methyl-2-oxopentanoic acid <=> L-Isoleucine. L-Isoleucine + 2-Oxoglutarate <=> (S)-3-Methyl-2-oxopentanoic acid + L-Glutamate (R02199, EC 2.6.1.42). Catalysed by branched-chain amino acid aminotransferase: RZ95_02760.

Reaction sequence 7
1) L-Glutamate <=> L-Glutamyl-tRNA(Glu). tRNA(Glu) + L-Glutamate + ATP <=> L-Glutamyl-tRNA(Glu) + Diphosphate + AMP (R05578, EC 6.1.1.17). Catalysed by glutamyl-tRNA synthetase: RZ95_01405.
2) L-Glutamyl-tRNA(Glu) <=> (S)-4-Amino-5-oxopentanoate. L-Glutamyl-tRNA(Glu) + NADPH + H+ <=> (S)-4-Amino-5-oxopentanoate + tRNA(Glu) + NADP+ (R04109, EC 1.2.1.70). Catalysed by glutamyl-tRNA reductase: RZ95_04185.
3) (S)-4-Amino-5-oxopentanoate <=> 5-Aminolevulinate. 5-Aminolevulinate <=> (S)-4-Amino-5-oxopentanoate (R02272, EC 5.4.3.8). Catalysed by glutamate-1-semialdehyde 2,1-aminomutase: RZ95_07275.
4) 5-Aminolevulinate <=> Porphobilinogen. 2 5-Aminolevulinate <=> Porphobilinogen + 2 H2O (R00036, EC 4.2.1.24). Catalysed by porphobilinogen synthase: RZ95_13280.
5) Porphobilinogen <=> Hydroxymethylbilane. 4 Porphobilinogen + H2O <=> Hydroxymethylbilane + 4 Ammonia (R00084, EC 2.5.1.61). Catalysed by hydroxymethylbilane synthase: RZ95_15685.
6) Hydroxymethylbilane <=> Uroporphyrinogen III. Hydroxymethylbilane <=> Uroporphyrinogen III + H2O (R03165, EC 4.2.1.75). Catalysed by uroporphyrinogen-III synthase: RZ95_15680.
7) Uroporphyrinogen III <=> Coproporphyrinogen III. Uroporphyrinogen III <=> Coproporphyrinogen III + 4 CO2 (R03197, EC 4.1.1.37). Catalysed by uroporphyrinogen decarboxylase: RZ95_04590.
8) Coproporphyrinogen III <=> Protoporphyrinogen IX. Coproporphyrinogen III + Oxygen <=> Protoporphyrinogen IX + 2 CO2 + 2 H2O (R03220, EC 1.3.3.3). Catalysed by coproporphyrinogen III oxidase: RZ95_01830. Alternatively: Coproporphyrinogen III + 2 S-Adenosyl-L-methionine <=> Protoporphyrinogen IX + 2 CO2 + 2 L-Methionine + 2 5'-Deoxyadenosine (R06895, EC 1.3.98.3). Catalysed by oxygen-independent coproporphyrinogen III oxidase: RZ95_01835.
9) Protoporphyrinogen IX <=> Protoporphyrin. Protoporphyrinogen IX + 3 Acceptor <=> Protoporphyrin + 3 Reduced acceptor (R12605, EC 1.3.99.-). Catalysed by protoporphyrinogen IX oxidase: RZ95_13505.
10) Protoporphyrin <=> Heme. Protoporphyrin + Fe2+ <=> Heme + 2 H+ (R00310, EC 4.98.1.1). Catalysed by protoporphyrin/coproporphyrin ferrochelatase: RZ95_15065.

Reaction sequence 8
1) 5-Phospho-alpha-D-ribose 1-diphosphate <=> 1-(5-Phospho-D-ribosyl)-ATP. 1-(5-Phospho-D-ribosyl)-ATP + Diphosphate <=> ATP + 5-Phospho-alpha-D-ribose 1-diphosphate (R01071, EC 2.4.2.17). Catalysed by ATP phosphoribosyltransferase: hisG (RZ95_13705); ATP phosphoribosyltransferase regulatory subunit: RZ95_05395.
2) 1-(5-Phospho-D-ribosyl)-ATP <=> Phosphoribosyl-AMP. 1-(5-Phospho-D-ribosyl)-ATP + H2O <=> Phosphoribosyl-AMP + Diphosphate (R04035, EC 3.6.1.31). Catalysed by phosphoribosyl-AMP cyclohydrolase / phosphoribosyl-ATP pyrophosphohydrolase: RZ95_15240.
3) Phosphoribosyl-AMP <=> 5-(5-Phospho-D-ribosylaminoformimino)-1-(5-phosphoribosyl)-imidazole-4-carboxamide. Phosphoribosyl-AMP + H2O <=> 5-(5-Phospho-D-ribosylaminoformimino)-1-(5-phosphoribosyl)-imidazole-4-carboxamide (R04037, EC 3.5.4.19). Catalysed by phosphoribosyl-AMP cyclohydrolase / phosphoribosyl-ATP pyrophosphohydrolase: RZ95_15240.
4) 5-(5-Phospho-D-ribosylaminoformimino)-1-(5-phosphoribosyl)-imidazole-4-carboxamide <=> N-(5'-Phospho-D-1'-ribulosylformimino)-5-amino-1-(5''-phospho-D-ribosyl)-4-imidazolecarboxamide (R04640, EC 5.3.1.16). Catalysed by phosphoribosylformimino-5-aminoimidazole carboxamide ribotide isomerase: RZ95_01290.
5) N-(5'-Phospho-D-1'-ribulosylformimino)-5-amino-1-(5''-phospho-D-ribosyl)-4-imidazolecarboxamide <=> D-erythro-1-(Imidazol-4-yl)glycerol 3-phosphate. N-(5'-Phospho-D-1'-ribulosylformimino)-5-amino-1-(5''-phospho-D-ribosyl)-4-imidazolecarboxamide + L-Glutamine <=> D-erythro-1-(Imidazol-4-yl)glycerol 3-phosphate + 1-(5'-Phosphoribosyl)-5-amino-4-imidazolecarboxamide + L-Glutamate (R04558, EC 4.3.2.10). Catalysed by imidazole glycerol-phosphate synthase subunit HisF: RZ95_01245; imidazole glycerol-phosphate synthase subunit HisH: RZ95_01305.
6) D-erythro-1-(Imidazol-4-yl)glycerol 3-phosphate <=> 3-(Imidazol-4-yl)-2-oxopropyl phosphate. D-erythro-1-(Imidazol-4-yl)glycerol 3-phosphate <=> 3-(Imidazol-4-yl)-2-oxopropyl phosphate + H2O (R03457, EC 4.2.1.19). Catalysed by imidazoleglycerol-phosphate dehydratase: RZ95_01310.
7) 3-(Imidazol-4-yl)-2-oxopropyl phosphate <=> L-Histidinol phosphate. L-Histidinol phosphate + 2-Oxoglutarate <=> 3-(Imidazol-4-yl)-2-oxopropyl phosphate + L-Glutamate (R03243, EC 2.6.1.9). Catalysed by histidinol-phosphate aminotransferase: RZ95_05260, RZ95_13690.
8) L-Histidinol phosphate <=> L-Histidinol. L-Histidinol phosphate + H2O <=> L-Histidinol + Orthophosphate (R03013, EC 3.1.3.15). Catalysed by histidinol-phosphatase: RZ95_14835.
9) L-Histidinol <=> L-Histidinal. L-Histidinol + NAD+ <=> L-Histidinal + NADH + H+ (R03012, EC 1.1.1.23). Catalysed by histidinol dehydrogenase: RZ95_13695.
10) L-Histidinal <=> L-Histidine. L-Histidinal + H2O + NAD+ <=> L-Histidine + NADH + H+ (R01163, EC 1.1.1.23). Catalysed by histidinol dehydrogenase: RZ95_13695.

Reaction sequence 9
1) L-Aspartate <=> 4-Phospho-L-aspartate. ATP + L-Aspartate <=> ADP + 4-Phospho-L-aspartate (R00480, EC 2.7.2.4). Catalysed by aspartate kinase: RZ95_05345.
2) 4-Phospho-L-aspartate <=> L-Aspartate 4-semialdehyde. L-Aspartate 4-semialdehyde + Orthophosphate + NADP+ <=> 4-Phospho-L-aspartate + NADPH + H+ (R02291, EC 1.2.1.11). Catalysed by aspartate-semialdehyde dehydrogenase: RZ95_14750.
3) L-Aspartate 4-semialdehyde <=> (2S,4S)-4-Hydroxy-2,3,4,5-tetrahydrodipicolinate. L-Aspartate 4-semialdehyde + Pyruvate <=> (2S,4S)-4-Hydroxy-2,3,4,5-tetrahydrodipicolinate + H2O (R10147, EC 4.3.3.7). Catalysed by 4-hydroxy-tetrahydrodipicolinate synthase: RZ95_00385.
4) (2S,4S)-4-Hydroxy-2,3,4,5-tetrahydrodipicolinate <=> 2,3,4,5-Tetrahydrodipicolinate. 2,3,4,5-Tetrahydrodipicolinate + NAD+ + H2O <=> (2S,4S)-4-Hydroxy-2,3,4,5-tetrahydrodipicolinate + NADH + H+ (R04198, EC 1.17.1.8). Catalysed by 4-hydroxy-tetrahydrodipicolinate reductase: RZ95_00260. Alternatively: 2,3,4,5-Tetrahydrodipicolinate + NADP+ + H2O <=> (2S,4S)-4-Hydroxy-2,3,4,5-tetrahydrodipicolinate + NADPH + H+ (R04199, EC 1.17.1.8). Catalysed by 4-hydroxy-tetrahydrodipicolinate reductase: RZ95_00260.
5) 2,3,4,5-Tetrahydrodipicolinate <=> N-Succinyl-2-L-amino-6-oxoheptanedioate. Succinyl-CoA + 2,3,4,5-Tetrahydrodipicolinate + H2O <=> CoA + N-Succinyl-2-L-amino-6-oxoheptanedioate (R04365, EC 2.3.1.117). Catalysed by 2,3,4,5-tetrahydropyridine-2,6-dicarboxylate N-succinyltransferase: dapD (RZ95_10800).
6) N-Succinyl-2-L-amino-6-oxoheptanedioate <=> N-Succinyl-LL-2,6-diaminoheptanedioate. N-Succinyl-LL-2,6-diaminoheptanedioate + 2-Oxoglutarate <=> N-Succinyl-2-L-amino-6-oxoheptanedioate + L-Glutamate (R04475, EC 2.6.1.17). Catalysed by acetylornithine/N-succinyldiaminopimelate aminotransferase: RZ95_10520; N-succinyldiaminopimelate aminotransferase: RZ95_09840.
7) N-Succinyl-LL-2,6-diaminoheptanedioate <=> LL-2,6-Diaminoheptanedioate. N-Succinyl-LL-2,6-diaminoheptanedioate + H2O <=> Succinate + LL-2,6-Diaminoheptanedioate (R02734, EC 3.5.1.18). Catalysed by succinyl-diaminopimelate desuccinylase: RZ95_12160.
8) LL-2,6-Diaminoheptanedioate <=> meso-2,6-Diaminoheptanedioate (R02735, EC 5.1.1.7). Catalysed by diaminopimelate epimerase: dapF (RZ95_04750).
9) meso-2,6-Diaminoheptanedioate <=> L-Lysine. meso-2,6-Diaminoheptanedioate <=> L-Lysine + CO2 (R00451, EC 4.1.1.20). Catalysed by diaminopimelate decarboxylase: RZ95_04745.

Reaction sequence 10
1) Malonyl-[acyl-carrier protein] <=> Malonyl-[acp] methyl ester. S-Adenosyl-L-methionine + Malonyl-[acyl-carrier protein] <=> S-Adenosyl-L-homocysteine + Malonyl-[acp] methyl ester (R09543, EC 2.1.1.197). Catalysed by malonyl-CoA O-methyltransferase: RZ95_03595.
2) Malonyl-[acp] methyl ester <=> 3-Ketoglutaryl-[acp] methyl ester. Malonyl-[acp] methyl ester + Malonyl-[acyl-carrier protein] <=> 3-Ketoglutaryl-[acp] methyl ester + CO2 + Acyl-carrier protein (R10115, EC 2.3.1.41). Catalysed by 3-oxoacyl-[acyl-carrier-protein] synthase I: RZ95_13500.
3) 3-Ketoglutaryl-[acp] methyl ester <=> 3-Hydroxyglutaryl-[acp] methyl ester. 3-Ketoglutaryl-[acp] methyl ester + NADPH + H+ <=> 3-Hydroxyglutaryl-[acp] methyl ester + NADP+ (R10116, EC 1.1.1.100). Catalysed by 3-oxoacyl-[acyl-carrier protein] reductase: RZ95_03705, fabG, RZ95_08290.
4) 3-Hydroxyglutaryl-[acp] methyl ester <=> Enoylglutaryl-[acp] methyl ester. 3-Hydroxyglutaryl-[acp] methyl ester <=> Enoylglutaryl-[acp] methyl ester + H2O (R10117, EC 4.2.1.59). Catalysed by 3-hydroxyacyl-[acyl-carrier-protein] dehydratase: RZ95_06385.
5) Enoylglutaryl-[acp] methyl ester <=> Glutaryl-[acp] methyl ester. Enoylglutaryl-[acp] methyl ester + NADPH + H+ <=> Glutaryl-[acp] methyl ester + NADP+ (R10118, EC 1.3.1.10). Catalysed by enoyl-[acyl-carrier protein] reductase I: RZ95_02490, RZ95_19730.
6) Glutaryl-[acp] methyl ester <=> 3-Ketopimeloyl-[acp] methyl ester. Glutaryl-[acp] methyl ester + Malonyl-[acyl-carrier protein] <=> 3-Ketopimeloyl-[acp] methyl ester + CO2 + Acyl-carrier protein (R10119, EC 2.3.1.41). Catalysed by 3-oxoacyl-[acyl-carrier-protein] synthase I: RZ95_13500.
7) 3-Ketopimeloyl-[acp] methyl ester <=> 3-Hydroxypimeloyl-[acp] methyl ester. 3-Ketopimeloyl-[acp] methyl ester + NADPH + H+ <=> 3-Hydroxypimeloyl-[acp] methyl ester + NADP+ (R10120, EC 1.1.1.100). Catalysed by 3-oxoacyl-[acyl-carrier protein] reductase: RZ95_03705, fabG, RZ95_08290.
8) 3-Hydroxypimeloyl-[acp] methyl ester <=> Enoylpimeloyl-[acp] methyl ester. 3-Hydroxypimeloyl-[acp] methyl ester <=> Enoylpimeloyl-[acp] methyl ester + H2O (R10121, EC 4.2.1.59). Catalysed by 3-hydroxyacyl-[acyl-carrier-protein] dehydratase: RZ95_06385.
9) Enoylpimeloyl-[acp] methyl ester <=> Pimeloyl-[acyl-carrier protein] methyl ester. Enoylpimeloyl-[acp] methyl ester + NADPH + H+ <=> Pimeloyl-[acyl-carrier protein] methyl ester + NADP+ (R10122, EC 1.3.1.10). Catalysed by enoyl-[acyl-carrier protein] reductase I: RZ95_02490, RZ95_19730.
10) Pimeloyl-[acyl-carrier protein] methyl ester <=> Pimeloyl-[acyl-carrier protein]. Pimeloyl-[acyl-carrier protein] methyl ester + H2O <=> Pimeloyl-[acyl-carrier protein] + Methanol (R09725, EC 3.1.1.85). Catalysed by pimeloyl-[acyl-carrier protein] methyl ester esterase: RZ95_03580.

Reaction sequence 11
1) Oxaloacetate <=> Phosphoenolpyruvate. GTP + Oxaloacetate <=> GDP + Phosphoenolpyruvate + CO2 (R00431, EC 4.1.1.32). Catalysed by phosphoenolpyruvate carboxykinase (GTP): RZ95_11705. Alternatively: ITP + Oxaloacetate <=> IDP + Phosphoenolpyruvate + CO2 (R00726, EC 4.1.1.32). Catalysed by phosphoenolpyruvate carboxykinase (GTP): RZ95_11705.
2) Phosphoenolpyruvate <=> 2-Phospho-D-glycerate. 2-Phospho-D-glycerate <=> Phosphoenolpyruvate + H2O (R00658, EC 4.2.1.11). Catalysed by enolase 1/2/3: eno (RZ95_06750).
3) 2-Phospho-D-glycerate <=> 3-Phospho-D-glycerate (R01518, EC 5.4.2.12). Catalysed by 2,3-bisphosphoglycerate-independent phosphoglycerate mutase: RZ95_15820.
4) 3-Phospho-D-glycerate <=> 3-Phospho-D-glyceroyl phosphate. ATP + 3-Phospho-D-glycerate <=> ADP + 3-Phospho-D-glyceroyl phosphate (R01512, EC 2.7.2.3). Catalysed by phosphoglycerate kinase: RZ95_07865.
5) 3-Phospho-D-glyceroyl phosphate <=> D-Glyceraldehyde 3-phosphate. D-Glyceraldehyde 3-phosphate + Orthophosphate + NAD+ <=> 3-Phospho-D-glyceroyl phosphate + NADH + H+ (R01061, EC 1.2.1.12). Catalysed by glyceraldehyde 3-phosphate dehydrogenase (phosphorylating): RZ95_05355, RZ95_10605.
6) D-Glyceraldehyde 3-phosphate <=> Glycerone phosphate (R01015, EC 5.3.1.1). Catalysed by triosephosphate isomerase (TIM): RZ95_15335.
7) Glycerone phosphate + D-Glyceraldehyde 3-phosphate <=> D-Fructose 1,6-bisphosphate. D-Fructose 1,6-bisphosphate <=> Glycerone phosphate + D-Glyceraldehyde 3-phosphate (R01068, EC 4.1.2.13). Catalysed by fructose-bisphosphate aldolase, class II: RZ95_07875.
8) D-Fructose 1,6-bisphosphate <=> D-Fructose 6-phosphate. D-Fructose 1,6-bisphosphate + H2O <=> D-Fructose 6-phosphate + Orthophosphate (R00762, EC 3.1.3.11). Catalysed by fructose-1,6-bisphosphatase I: RZ95_10945.

Reaction sequence 12
1) Oxaloacetate + Propanoyl-CoA <=> 2-Methylcitrate. 2-Methylcitrate + CoA <=> Propanoyl-CoA + Oxaloacetate + H2O (R00931, EC 2.3.3.5). Catalysed by 2-methylcitrate synthase: RZ95_06955.
2) 2-Methylcitrate <=> 2-Methyl-trans-aconitate. 2-Methylcitrate <=> 2-Methyl-trans-aconitate + H2O (R11263, EC 4.2.1.117). Catalysed by 2-methylcitrate dehydratase (2-methyl-trans-aconitate forming): RZ95_03370.
3) 2-Methyl-trans-aconitate <=> (Z)-But-2-ene-1,2,3-tricarboxylate (R11264, EC 5.3.3.-). Catalysed by 2-methylaconitate isomerase: RZ95_12490.
4) (Z)-But-2-ene-1,2,3-tricarboxylate <=> (2S,3R)-3-Hydroxybutane-1,2,3-tricarboxylate. (2S,3R)-3-Hydroxybutane-1,2,3-tricarboxylate <=> (Z)-But-2-ene-1,2,3-tricarboxylate + H2O (R04425, EC 4.2.1.99). Catalysed by aconitate hydratase 2 / 2-methylisocitrate dehydratase: RZ95_06255; aconitate hydratase A / 2-methylisocitrate dehydratase: RZ95_14360.
5) (2S,3R)-3-Hydroxybutane-1,2,3-tricarboxylate <=> Succinate. (2S,3R)-3-Hydroxybutane-1,2,3-tricarboxylate <=> Pyruvate + Succinate (R00409, EC 4.1.3.30). Catalysed by isocitrate/methylisocitrate lyase: RZ95_04470; methylisocitrate lyase: prpB (RZ95_06950).
6) Succinate <=> Fumarate. Reaction R02164 (RZ95_04280, sdhB, RZ95_04270, RZ95_17700, RZ95_04275), as in step 8 of reaction sequence 3.
7) Fumarate <=> (S)-Malate. Reaction R01082 (RZ95_14450, RZ95_09190), as in step 9 of reaction sequence 3.
8) (S)-Malate <=> Oxaloacetate. Reaction R00342 (RZ95_02300), as in step 10 of reaction sequence 3. Alternatively: Reaction R00361 (RZ95_06780), as in step 10 of reaction sequence 3.

Reaction sequence 13
1) ADP <=> dADP. dADP + Thioredoxin disulfide + H2O <=> Thioredoxin + ADP (R02017, EC 1.17.4.1). Catalysed by ribonucleoside-diphosphate reductase alpha chain: RZ95_03760; ribonucleoside-diphosphate reductase beta chain: RZ95_03755.
2) dADP <=> dATP. ATP + dADP <=> ADP + dATP (R01137, EC 2.7.4.6). Catalysed by nucleoside-diphosphate kinase: RZ95_02600.
3) New starting compound: GDP <=> dGDP. dGDP + Thioredoxin disulfide + H2O <=> GDP + Thioredoxin (R02019, EC 1.17.4.1). Catalysed by ribonucleoside-diphosphate reductase alpha chain: RZ95_03760; ribonucleoside-diphosphate reductase beta chain: RZ95_03755.
4) dGDP <=> dGTP. ATP + dGDP <=> ADP + dGTP (R01857, EC 2.7.4.6). Catalysed by nucleoside-diphosphate kinase: RZ95_02600.
5) New starting compound: CDP <=> dCDP. dCDP + Thioredoxin disulfide + H2O <=> Thioredoxin + CDP (R02024, EC 1.17.4.1). Catalysed by ribonucleoside-diphosphate reductase alpha chain: RZ95_03760; ribonucleoside-diphosphate reductase beta chain: RZ95_03755.
6) dCDP <=> dCTP. ATP + dCDP <=> ADP + dCTP (R02326, EC 2.7.4.6). Catalysed by nucleoside-diphosphate kinase: RZ95_02600.
7) New starting compound: UDP <=> dUDP. dUDP + Thioredoxin disulfide + H2O <=> Thioredoxin + UDP (R02018, EC 1.17.4.1). Catalysed by ribonucleoside-diphosphate reductase alpha chain: RZ95_03760; ribonucleoside-diphosphate reductase beta chain: RZ95_03755.
8) dUDP <=> dUTP. ATP + dUDP <=> ADP + dUTP (R02331, EC 2.7.4.6). Catalysed by nucleoside-diphosphate kinase: RZ95_02600.

Reaction sequence 14
1) Benzoate <=> (1R,6S)-1,6-Dihydroxycyclohexa-2,4-diene-1-carboxylate. Benzoate + NADH + H+ + Oxygen <=> (1R,6S)-1,6-Dihydroxycyclohexa-2,4-diene-1-carboxylate + NAD+ (R05621, EC 1.14.12.10). Catalysed by benzoate/toluate 1,2-dioxygenase subunit alpha: RZ95_08900; benzoate/toluate 1,2-dioxygenase subunit beta: RZ95_08905; benzoate/toluate 1,2-dioxygenase reductase component: RZ95_08910.
2) (1R,6S)-1,6-Dihydroxycyclohexa-2,4-diene-1-carboxylate <=> Catechol. (1R,6S)-1,6-Dihydroxycyclohexa-2,4-diene-1-carboxylate + NAD+ <=> Catechol + NADH + CO2 + H+ (R00813, EC 1.3.1.25). Catalysed by dihydroxycyclohexadiene carboxylate dehydrogenase: RZ95_08915.
3) New starting compound: Toluate <=> cis-1,2-Dihydroxy-4-methylcyclohexa-3,5-diene-1-carboxylate. Toluate + Oxygen + NADH + H+ <=> cis-1,2-Dihydroxy-4-methylcyclohexa-3,5-diene-1-carboxylate + NAD+ (R05290, EC 1.14.12.-). Catalysed by benzoate/toluate 1,2-dioxygenase subunit alpha: RZ95_08900; benzoate/toluate 1,2-dioxygenase subunit beta: RZ95_08905; benzoate/toluate 1,2-dioxygenase reductase component: RZ95_08910.
4) cis-1,2-Dihydroxy-4-methylcyclohexa-3,5-diene-1-carboxylate <=> 4-Methylcatechol. cis-1,2-Dihydroxy-4-methylcyclohexa-3,5-diene-1-carboxylate + NAD+ <=> 4-Methylcatechol + CO2 + NADH + H+ (R05292, EC 1.3.1.67). Catalysed by dihydroxycyclohexadiene carboxylate dehydrogenase: RZ95_08915.
5) New starting compound: o-Toluate <=> 1,2-Dihydroxy-6-methylcyclohexa-3,5-dienecarboxylate. o-Toluate + Oxygen + NADH + H+ <=> 1,2-Dihydroxy-6-methylcyclohexa-3,5-dienecarboxylate + NAD+ (R05428, EC 1.14.12.-). Catalysed by benzoate/toluate 1,2-dioxygenase subunit alpha: RZ95_08900; benzoate/toluate 1,2-dioxygenase subunit beta: RZ95_08905; benzoate/toluate 1,2-dioxygenase reductase component: RZ95_08910.
6) 1,2-Dihydroxy-6-methylcyclohexa-3,5-dienecarboxylate <=> 2,3-Dihydroxytoluene. 1,2-Dihydroxy-6-methylcyclohexa-3,5-dienecarboxylate + NAD+ <=> 2,3-Dihydroxytoluene + NADH + CO2 + H+ (R05314, EC 1.3.1.68). Catalysed by dihydroxycyclohexadiene carboxylate dehydrogenase: RZ95_08915.
7) New starting compound: m-Methylbenzoate <=> 1,6-Dihydroxy-5-methylcyclohexa-2,4-dienecarboxylate. m-Methylbenzoate + NADH + Oxygen + H+ <=> 1,6-Dihydroxy-5-methylcyclohexa-2,4-dienecarboxylate + NAD+ (R05665, EC 1.14.12.-). Catalysed by benzoate/toluate 1,2-dioxygenase subunit alpha: RZ95_08900; benzoate/toluate 1,2-dioxygenase subunit beta: RZ95_08905; benzoate/toluate 1,2-dioxygenase reductase component: RZ95_08910.
8) 1,6-Dihydroxy-5-methylcyclohexa-2,4-dienecarboxylate <=> 2,3-Dihydroxytoluene. 1,6-Dihydroxy-5-methylcyclohexa-2,4-dienecarboxylate + NAD+ <=> 2,3-Dihydroxytoluene + CO2 + NADH + H+ (R05309, EC 1.3.1.-). Catalysed by dihydroxycyclohexadiene carboxylate dehydrogenase: RZ95_08915.

Reaction sequence 15
1) L-Glutamyl-tRNA(Glu) <=> (S)-4-Amino-5-oxopentanoate. Reaction R04109 (RZ95_04185), as in step 2 of reaction sequence 7.
2) (S)-4-Amino-5-oxopentanoate <=> 5-Aminolevulinate. Reaction R02272 (RZ95_07275), as in step 3 of reaction sequence 7.
3) 5-Aminolevulinate <=> Porphobilinogen. Reaction R00036 (RZ95_13280), as in step 4 of reaction sequence 7.
4) Porphobilinogen <=> Hydroxymethylbilane. Reaction R00084 (RZ95_15685), as in step 5 of reaction sequence 7.
5) Hydroxymethylbilane <=> Uroporphyrinogen III. Reaction R03165 (RZ95_15680), as in step 6 of reaction sequence 7.
6) Uroporphyrinogen III <=> Precorrin 2. 2 S-Adenosyl-L-methionine + Uroporphyrinogen III <=> 2 S-Adenosyl-L-homocysteine + Precorrin 2 (R03194, EC 2.1.1.107). Catalysed by uroporphyrin-III C-methyltransferase / precorrin-2 dehydrogenase / sirohydrochlorin ferrochelatase: RZ95_04010.
7) Precorrin 2 <=> Sirohydrochlorin. Precorrin 2 + NAD+ <=> Sirohydrochlorin + NADH + H+ (R03947, EC 1.3.1.76). Catalysed by uroporphyrin-III C-methyltransferase / precorrin-2 dehydrogenase / sirohydrochlorin ferrochelatase: RZ95_04010.
8) Sirohydrochlorin <=> Siroheme. Siroheme + 2 H+ <=> Fe2+ + Sirohydrochlorin (R02864, EC 4.99.1.4). Catalysed by uroporphyrin-III C-methyltransferase / precorrin-2 dehydrogenase / sirohydrochlorin ferrochelatase: RZ95_04010.

Reaction sequence 16
1) GTP <=> Formamidopyrimidine nucleoside triphosphate. Reaction R00428 (RZ95_04620), as in step 1 of reaction sequence 4.
2) Formamidopyrimidine nucleoside triphosphate <=> 2,5-Diaminopyrimidine nucleoside triphosphate. Reaction R05046 (RZ95_04620), as in step 2 of reaction sequence 4.
3) 2,5-Diaminopyrimidine nucleoside triphosphate <=> 2,5-Diamino-6-(5'-triphosphoryl-3',4'-trihydroxy-2'-oxopentyl)-amino-4-oxopyrimidine. Reaction R05048 (RZ95_04620), as in step 3 of reaction sequence 4.
4) 2,5-Diamino-6-(5'-triphosphoryl-3',4'-trihydroxy-2'-oxopentyl)-amino-4-oxopyrimidine <=> 7,8-Dihydroneopterin 3'-triphosphate. Reaction R04639 (RZ95_04620), as in step 4 of reaction sequence 4.
5) 7,8-Dihydroneopterin 3'-triphosphate <=> 6-Carboxy-5,6,7,8-tetrahydropterin. 7,8-Dihydroneopterin 3'-triphosphate + H2O <=> 6-Carboxy-5,6,7,8-tetrahydropterin + Acetaldehyde + Triphosphate (R09959, EC 4.1.2.50). Catalysed by 6-pyruvoyltetrahydropterin/6-carboxytetrahydropterin synthase: RZ95_07590.
6) 6-Carboxy-5,6,7,8-tetrahydropterin <=> 7-Carboxy-7-carbaguanine. 6-Carboxy-5,6,7,8-tetrahydropterin <=> 7-Carboxy-7-carbaguanine + Ammonia (R10002, EC 4.3.99.3). Catalysed by 7-carboxy-7-deazaguanine synthase: RZ95_10805.
7) 7-Carboxy-7-carbaguanine <=> 7-Cyano-7-carbaguanine. 2 ATP + Ammonia + 7-Carboxy-7-carbaguanine <=> 2 AMP + 2 Diphosphate + 7-Cyano-7-carbaguanine (R09978, EC 6.3.4.20). Catalysed by 7-cyano-7-deazaguanine synthase: RZ95_10810.
8) 7-Cyano-7-carbaguanine <=> 7-Aminomethyl-7-carbaguanine. 7-Aminomethyl-7-carbaguanine + 2 NADP+ <=> 7-Cyano-7-carbaguanine + 2 NADPH + 2 H+ (R07605, EC 1.7.1.13). Catalysed by 7-cyano-7-deazaguanine reductase: RZ95_04935.

Reaction sequence 17
1) Phosphoenolpyruvate + D-Erythrose 4-phosphate <=> 2-Dehydro-3-deoxy-D-arabino-heptonate 7-phosphate. Phosphoenolpyruvate + D-Erythrose 4-phosphate + H2O <=> 2-Dehydro-3-deoxy-D-arabino-heptonate 7-phosphate + Orthophosphate (R01826, EC 2.5.1.54). Catalysed by 3-deoxy-7-phosphoheptulonate synthase: RZ95_09100, RZ95_09690.
2) 2-Dehydro-3-deoxy-D-arabino-heptonate 7-phosphate <=> 3-Dehydroquinate. 2-Dehydro-3-deoxy-D-arabino-heptonate 7-phosphate <=> 3-Dehydroquinate + Orthophosphate (R03083, EC 4.2.3.4). Catalysed by 3-dehydroquinate synthase: RZ95_01505.
3) 3-Dehydroquinate <=> 3-Dehydroshikimate. 3-Dehydroquinate <=> 3-Dehydroshikimate + H2O (R03084, EC 4.2.1.10). Catalysed by 3-dehydroquinate dehydratase I: RZ95_12745; 3-dehydroquinate dehydratase II: RZ95_08950.
4) 3-Dehydroshikimate <=> Shikimate. Shikimate + NADP+ <=> 3-Dehydroshikimate + NADPH + H+ (R02413, EC 1.1.1.25). Catalysed by shikimate dehydrogenase: RZ95_01820.
5) Shikimate <=> Shikimate 3-phosphate. ATP + Shikimate <=> ADP + Shikimate 3-phosphate (R02412, EC 2.7.1.71). Catalysed by shikimate kinase: aroK (RZ95_01500).
6) Shikimate 3-phosphate <=> 5-O-(1-Carboxyvinyl)-3-phosphoshikimate. Phosphoenolpyruvate + Shikimate 3-phosphate <=> Orthophosphate + 5-O-(1-Carboxyvinyl)-3-phosphoshikimate (R03460, EC 2.5.1.19). Catalysed by cyclohexadieny/prephenate dehydrogenase / 3-phosphoshikimate 1-carboxyvinyltransferase: RZ95_05265.
7) 5-O-(1-Carboxyvinyl)-3-phosphoshikimate <=> Chorismate. 5-O-(1-Carboxyvinyl)-3-phosphoshikimate <=> Chorismate + Orthophosphate (R01714, EC 4.2.3.5). Catalysed by chorismate synthase: RZ95_08255.

Reaction sequence 18
1) D-Fructose 6-phosphate <=> D-Glucosamine 6-phosphate. L-Glutamine + D-Fructose 6-phosphate <=> L-Glutamate + D-Glucosamine 6-phosphate (R00768, EC 2.6.1.16). Catalysed by glutamine---fructose-6-phosphate transaminase (isomerizing): RZ95_16525.
2) D-Glucosamine 6-phosphate <=> alpha-D-Glucosamine 1-phosphate. alpha-D-Glucosamine 1-phosphate <=> D-Glucosamine 6-phosphate (R02060, EC 5.4.2.10). Catalysed by phosphoglucosamine mutase: glmM (RZ95_00735).
3) alpha-D-Glucosamine 1-phosphate <=> N-Acetyl-alpha-D-glucosamine 1-phosphate. Acetyl-CoA + alpha-D-Glucosamine 1-phosphate <=> CoA + N-Acetyl-alpha-D-glucosamine 1-phosphate (R05332, EC 2.3.1.157). Catalysed by bifunctional UDP-N-acetylglucosamine pyrophosphorylase / glucosamine-1-phosphate N-acetyltransferase: glmU (RZ95_16520).
4) N-Acetyl-alpha-D-glucosamine 1-phosphate <=> UDP-N-acetyl-alpha-D-glucosamine. UTP + N-Acetyl-alpha-D-glucosamine 1-phosphate <=> Diphosphate + UDP-N-acetyl-alpha-D-glucosamine (R00416, EC 2.7.7.23). Catalysed by bifunctional UDP-N-acetylglucosamine pyrophosphorylase / glucosamine-1-phosphate N-acetyltransferase: glmU.
5) UDP-N-acetyl-alpha-D-glucosamine <=> UDP-N-acetyl-3-(1-carboxyvinyl)-D-glucosamine. Phosphoenolpyruvate + UDP-N-acetyl-alpha-D-glucosamine <=> UDP-N-acetyl-3-(1-carboxyvinyl)-D-glucosamine + Orthophosphate (R00660, EC 2.5.1.7). Catalysed by UDP-N-acetylglucosamine 1-carboxyvinyltransferase: RZ95_13710.
6) UDP-N-acetyl-3-(1-carboxyvinyl)-D-glucosamine <=> UDP-N-acetylmuramate. UDP-N-acetylmuramate + NAD+ <=> UDP-N-acetyl-3-(1-carboxyvinyl)-D-glucosamine + NADH + H+ (R03191, EC 1.3.1.98). Catalysed by UDP-N-acetylmuramate dehydrogenase: RZ95_07815. Alternatively: UDP-N-acetylmuramate + NADP+ <=> UDP-N-acetyl-3-(1-carboxyvinyl)-D-glucosamine + NADPH + H+ (R03192, EC 1.3.1.98). Catalysed by UDP-N-acetylmuramate dehydrogenase: RZ95_07815.

Reaction sequence 19
1) Chorismate <=> Anthranilate. Chorismate + Ammonia <=> Anthranilate + Pyruvate + H2O (R00985, EC 4.1.3.27). Catalysed by anthranilate synthase component I: RZ95_15630; anthranilate synthase component II: RZ95_04640. Alternatively: Chorismate + L-Glutamine <=> Anthranilate + Pyruvate + L-Glutamate (R00986, EC 4.1.3.27). Catalysed by anthranilate synthase component I: RZ95_15630; anthranilate synthase component II: RZ95_04640.
2) Anthranilate <=> N-(5-Phospho-D-ribosyl)anthranilate. N-(5-Phospho-D-ribosyl)anthranilate + Diphosphate <=> Anthranilate + 5-Phospho-alpha-D-ribose 1-diphosphate (R01073, EC 2.4.2.18). Catalysed by anthranilate phosphoribosyltransferase: trpD (RZ95_04635).
3) N-(5-Phospho-D-ribosyl)anthranilate <=> 1-(2-Carboxyphenylamino)-1-deoxy-D-ribulose 5-phosphate (R03509, EC 5.3.1.24). Catalysed by phosphoribosylanthranilate isomerase: RZ95_02925.
4) 1-(2-Carboxyphenylamino)-1-deoxy-D-ribulose 5-phosphate <=> Indoleglycerol phosphate. 1-(2-Carboxyphenylamino)-1-deoxy-D-ribulose 5-phosphate <=> Indoleglycerol phosphate + CO2 + H2O (R03508, EC 4.1.1.48). Catalysed by indole-3-glycerol phosphate synthase: RZ95_04630.
5) Indoleglycerol phosphate <=> L-Tryptophan. L-Serine + Indoleglycerol phosphate <=> L-Tryptophan + D-Glyceraldehyde 3-phosphate + H2O (R02722, EC 4.2.1.20). Catalysed by tryptophan synthase alpha chain: RZ95_02960, trpA (RZ95_13110); tryptophan synthase beta chain: RZ95_02930, RZ95_08135, RZ95_13115.

Reaction sequence 20
1) Acetyl-CoA + Oxaloacetate <=> Citrate. Reaction R00351 (gltA, RZ95_06955), as in step 1 of reaction sequence 3.
2) Citrate <=> cis-Aconitate. Reaction R01325 (RZ95_06255, RZ95_14360), as in step 2 of reaction sequence 3.
3) cis-Aconitate <=> Isocitrate. Reaction R01900 (RZ95_06255, RZ95_14360), as in step 2 of reaction sequence 3.
4) Isocitrate <=> Glyoxylate. Isocitrate <=> Succinate + Glyoxylate (R00479, EC 4.1.3.1). Catalysed by isocitrate/methylisocitrate lyase: RZ95_04470.
5) Acetyl-CoA + Glyoxylate <=> (S)-Malate. (S)-Malate + CoA <=> Acetyl-CoA + H2O + Glyoxylate (R00472, EC 2.3.3.9). Catalysed by malate synthase: RZ95_07660.
6) (S)-Malate <=> Oxaloacetate. Reaction R00342 (RZ95_02300), as in step 10 of reaction sequence 3.

Reaction sequence 21
1) L-Aspartate <=> 4-Phospho-L-aspartate. Reaction R00480 (RZ95_05345), as in step 1 of reaction sequence 9.
2) 4-Phospho-L-aspartate <=> L-Aspartate 4-semialdehyde. Reaction R02291 (RZ95_14750), as in step 2 of reaction sequence 9.
3) L-Aspartate 4-semialdehyde <=> L-Homoserine. L-Homoserine + NAD+ <=> L-Aspartate 4-semialdehyde + NADH + H+ (R01773, EC 1.1.1.3). Catalysed by homoserine dehydrogenase: RZ95_15785. Alternatively: L-Homoserine + NADP+ <=> L-Aspartate 4-semialdehyde + NADPH + H+ (R01775, EC 1.1.1.3). Catalysed by homoserine dehydrogenase: RZ95_15785.
4) L-Homoserine <=> O-Phospho-L-homoserine. ATP + L-Homoserine <=> ADP + O-Phospho-L-homoserine (R01771, EC 2.7.1.39). Catalysed by phosphoserine / homoserine phosphotransferase: RZ95_12595; homoserine kinase type II: RZ95_01250.
5) O-Phospho-L-homoserine <=> L-Threonine. O-Phospho-L-homoserine + H2O <=> L-Threonine + Orthophosphate (R01466, EC 4.2.3.1). Catalysed by threonine synthase: RZ95_15790.

Reaction sequence 22
1) UDP <=> dUDP. Reaction R02018 (RZ95_03760, RZ95_03755), as in step 7 of reaction sequence 13.
2) dUDP <=> dUTP. Reaction R02331 (RZ95_02600), as in step 8 of reaction sequence 13.
3) dUTP <=> dUMP. dUTP + H2O <=> dUMP + Diphosphate (R02100, EC 3.6.1.23). Catalysed by dUTP diphosphatase: RZ95_13395.
4) dUMP <=> dTMP. dUMP + 5,10-Methylenetetrahydrofolate <=> Dihydrofolate + dTMP (R02101, EC 2.1.1.45). Catalysed by thymidylate synthase: RZ95_14585.
5) dTMP <=> dTDP. ATP + dTMP <=> ADP + dTDP (R02094, EC 2.7.4.9). Catalysed by dTMP kinase: RZ95_10745.
6) dTDP <=> dTTP. ATP + dTDP <=> ADP + dTTP (R02093, EC 2.7.4.6). Catalysed by nucleoside-diphosphate kinase: RZ95_02600.

Reaction sequence 23
1) L-Glutamate <=> N-Acetyl-L-glutamate. Acetyl-CoA + L-Glutamate <=> CoA + N-Acetyl-L-glutamate (R00259, EC 2.3.1.1). Catalysed by glutamate N-acetyltransferase / amino-acid N-acetyltransferase: argJ (RZ95_03010); amino-acid N-acetyltransferase: RZ95_16770.
2) N-Acetyl-L-glutamate <=> N-Acetyl-L-glutamate 5-phosphate. ATP + N-Acetyl-L-glutamate <=> ADP + N-Acetyl-L-glutamate 5-phosphate (R02649, EC 2.7.2.8). Catalysed by acetylglutamate kinase: RZ95_13385.
3) N-Acetyl-L-glutamate 5-phosphate <=> N-Acetyl-L-glutamate 5-semialdehyde. N-Acetyl-L-glutamate 5-semialdehyde + Orthophosphate + NADP+ <=> N-Acetyl-L-glutamate 5-phosphate + NADPH + H+ (R03443, EC 1.2.1.38). Catalysed by N-acetyl-gamma-glutamyl-phosphate reductase: RZ95_06910.

The pathway described above: Metabolic pathways - Acinetobacter johnsonii
KEGG pathway ajo01100
